Glycine, serine, alanine, and threonine metabolism in Fusobacterium periodonticum 2_1_31
Subsystem of AGORA 1.03 Fusobacterium periodonticum 2_1_31, a genome-scale metabolic model of Fusobacterium periodonticum 2_1_31. It holds 15 reactions and 15 genes.

1. aspartate kinase, irreversible (ASPKi)
   L-aspartate(1-) + ATP => 4-Phospho-L-aspartate + ADP  (cytosol)
   Genes: 469599.3.peg.871

2. aspartate-semialdehyde dehydrogenase (ASAD), EC 1.2.1.11
   L-Aspartate 4-semialdehyde + NADP+ + phosphate <=> 4-Phospho-L-aspartate + H+ + NADPH  (cytosol)
   Genes: 469599.3.peg.867

3. homoserine dehydrogenase (NADH) (HSDx)
   L-homoserine + NAD+ <=> L-Aspartate 4-semialdehyde + H+ + NADH  (cytosol)
   Genes: 469599.3.peg.870

4. homoserine dehydrogenase (NADPH) (HSDy), EC 1.1.1.3
   L-homoserine + NADP+ <=> L-Aspartate 4-semialdehyde + H+ + NADPH  (cytosol)
   Genes: 469599.3.peg.870

5. homoserine kinase (HSK), EC 2.7.1.39
   ATP + L-homoserine => ADP + H+ + O-phosphonato-L-homoserine(2-)  (cytosol)
   Genes: 469599.3.peg.1686 or 469599.3.peg.2124 or 469599.3.peg.868

6. Threonine Synthase (THRS), EC 4.2.3.1
   H2O + O-phosphonato-L-homoserine(2-) => phosphate + L-threonine  (cytosol)
   Genes: 469599.3.peg.869

7. Threonine aldolase (THRAi)
   L-threonine => acetaldehyde + Glycine  (cytosol)
   Genes: 469599.3.peg.1719

8. L-threonine dehydrogenase (THRD), EC 1.1.1.103
   NAD+ + L-threonine => L-2-amino-3-oxobutanoic acid + H+ + NADH  (cytosol)

9. L-2-amino-3-oxobutanoate decarboxylation (spontaneous) (AOBUTDs), EC 1.1.1.381
   L-2-amino-3-oxobutanoic acid + H+ => ammonioacetone + CO2  (cytosol)

10. aminopropanol dehydrogenase (APPLDH)
   ammonioacetone + H+ + NADH => 1-Aminopropan-2-ol + NAD+  (cytosol)

11. L-Threonine Deaminase (THRD_L), EC 4.3.1.19
   L-threonine => 2-Oxobutanoate + Ammonium  (cytosol)
   Genes: 469599.3.peg.1940 or 469599.3.peg.840

12. 3-Phospho-D-glycerateNAD+ 2-oxidoreductase (PGCDr)
   3-Phospho-D-glycerate + NAD+ <=> 3-phosphonatooxypyruvate(3-) + H+ + NADH  (cytosol)
   Genes: 469599.3.peg.113

13. Phosphoserine Transaminase (PSERT), EC 2.6.1.52
   3-phosphonatooxypyruvate(3-) + L-glutamate(1-) => 2-Oxoglutarate + O-Phospho-L-serine  (cytosol)

14. Phosphoserine Phosphatase (L-Serine) (PSP_L), EC 3.1.3.3
   H2O + O-Phospho-L-serine => phosphate + L-serine  (cytosol)
   Genes: 469599.3.peg.1776 or 469599.3.peg.1777 or 469599.3.peg.631

15. d_Serine deaminase (SERD_D), EC 4.3.1.18
   D-serine => Ammonium + pyruvate  (cytosol)
   Genes: 469599.3.peg.1725